A KEGG organism pathway
Organism: Dokdonia sp. MED134 (Prokaryotes > Bacteria > Bacteroidota > Dokdonia)
Projected from a reference pathway through KEGG orthologs, so not all of it need apply to this organism.

Reactions:
  3-[(3aS,4S,5R,7aS)-5-Hydroxy-7a-methyl-1-oxooctahydro-1H-inden-4-yl]-3-oxopropanoyl-CoA => Acetyl-CoA + (3aS,4S,5R,7aS)-5-Hydroxy-7a-methyl-1-oxooctahydro-1H-indene-4-carboxyl-CoA. 3-[(3aS,4S,5R,7aS)-5-Hydroxy-7a-methyl-1-oxooctahydro-1H-inden-4-yl]-3-oxopropanoyl-CoA + CoA <=> (3aS,4S,5R,7aS)-5-Hydroxy-7a-methyl-1-oxooctahydro-1H-indene-4-carboxyl-CoA + Acetyl-CoA (R13479, EC 2.3.1.16). Catalysed by acetyl-CoA acyltransferase: fadA (MED134_06234).
  9-Carboxy-6-methyl-3,7-dioxononanoyl-CoA => Acetyl-CoA + 7-Carboxy-4-methyl-5-oxoheptanoyl-CoA. 9-Carboxy-6-methyl-3,7-dioxononanoyl-CoA + CoA <=> 7-Carboxy-4-methyl-5-oxoheptanoyl-CoA + Acetyl-CoA (R13483, EC 2.3.1.16). Catalysed by acetyl-CoA acyltransferase: fadA.
  3,24-Dioxocholest-4-en-26-oyl-CoA => Propanoyl-CoA + 3-Oxochol-4-en-24-oyl-CoA. 3,24-Dioxocholest-4-en-26-oyl-CoA + CoA <=> 3-Oxochol-4-en-24-oyl-CoA + Propanoyl-CoA (R13467, EC 2.3.1.16). Catalysed by acetyl-CoA acyltransferase: fadA.
  3,22-Dioxochol-4-en-24-oyl-CoA => Acetyl-CoA + 3-Oxopregnene-20-carboxyl-CoA. 3,22-Dioxochol-4-en-24-oyl-CoA + CoA <=> 3-Oxopregnene-20-carboxyl-CoA + Acetyl-CoA (R13471, EC 2.3.1.16). Catalysed by acetyl-CoA acyltransferase: fadA.

This pathway is Steroid degradation - Dokdonia sp. MED134.
KEGG pathway dok00984
Class: Metabolism > Xenobiotics biodegradation and metabolism
